# Cardiolipin Biosynthesis CL(22:5(4Z,7Z,10Z,13Z,16Z)/16:0/18:4(6Z,9Z,12Z,15Z)/20:2(11Z,14Z)) (PW235662)

Organism: Homo sapiens
Category: Metabolic

## Summary
Cardiolipin (CL) is an important component of the inner mitochondrial membrane where it constitutes about 20% of the total lipid composition. It is essential for the optimal function of numerous enzymes that are involved in mitochondrial energy metabolism (Wikipedia). Cardiolipin biosynthesis occurs mainly in the mitochondria, but there also exists an alternative synthesis route for CDP-diacylglycerol that takes place in the endoplasmic reticulum. This second route may supplement this pathway. All membrane-localized enzymes are coloured dark green in the image. First, dihydroxyacetone phosphate (or glycerone phosphate) from glycolysis is used by the cytosolic enzyme glycerol-3-phosphate dehydrogenase [NAD(+)] to synthesize sn-glycerol 3-phosphate. Second, the mitochondrial outer membrane enzyme glycerol-3-phosphate acyltransferase esterifies an acyl-group to the sn-1 position of sn-glycerol 3-phosphate to form 1-acyl-sn-glycerol 3-phosphate (lysophosphatidic acid or LPA). Third, the enzyme 1-acyl-sn-glycerol-3-phosphate acyltransferase converts LPA into phosphatidic acid (PA or 1,2-diacyl-sn-glycerol 3-phosphate) by esterifying an acyl-group to the sn-2 position of the glycerol backbone. PA is then transferred to the inner mitochondrial membrane to continue cardiolipin synthesis. Fourth, magnesium-dependent phosphatidate cytidylyltransferase catalyzes the conversion of PA into CDP-diacylglycerol. Fifth, CDP-diacylglycerol--glycerol-3-phosphate 3-phosphatidyltransferase synthesizes phosphatidylglycerophosphate (PGP). Sixth, phosphatidylglycerophosphatase and protein-tyrosine phosphatase dephosphorylates PGP to form phosphatidylglycerol (PG). Last, cardiolipin synthase catalyzes the synthesis of cardiolipin by transferring a phosphatidyl group from a second CDP-diacylglycerol to PG. It requires a divalent metal cation cofactor.

## Proteins
Glycerol-3-phosphate dehydrogenase [NAD(+)], cytoplasmic (GPD1, P21695); 1-Acyl-sn-glycerol-3-phosphate acyltransferase epsilon (AGPAT5, Q9NUQ2); Phosphatidate cytidylyltransferase 2 (CDS2, O95674); CDP-diacylglycerol--glycerol-3-phosphate 3-phosphatidyltransferase, mitochondrial (PGS1, Q32NB8); Phosphatidylglycerophosphatase and protein-tyrosine phosphatase 1 (PTPMT1, Q8WUK0); Cardiolipin synthase (CRLS1, Q9UJA2); Glycerol-3-phosphate acyltransferase

## Genes in the diagram
GPAM

## Metabolites
CDP-DG(22:5(4Z,7Z,10Z,13Z,16Z)/16:0); Coenzyme A; Cytidine monophosphate; Cytidine triphosphate; Dihydroxyacetone phosphate; Glycerol 3-phosphate; Hydrogen Ion; LysoPA(22:5(4Z,7Z,10Z,13Z,16Z)/0:0); NAD; NADH; Osbondoyl-CoA; PA(22:5(4Z,7Z,10Z,13Z,16Z)/16:0); PG(16:0/16:0); PGP(22:5(4Z,7Z,10Z,13Z,16Z)/16:0); Phosphate; Pyrophosphate; Water

## Reactions among these elements
1. Cytidine triphosphate + PA(22:5(4Z,7Z,10Z,13Z,16Z)/16:0) => Pyrophosphate + CDP-DG(22:5(4Z,7Z,10Z,13Z,16Z)/16:0); catalysed by Phosphatidate cytidylyltransferase 2 (CDS2)
2. Dihydroxyacetone phosphate + NADH => Glycerol 3-phosphate + NAD; catalysed by Glycerol-3-phosphate dehydrogenase [NAD(+)], cytoplasmic (GPD1)
3. CDP-DG(22:5(4Z,7Z,10Z,13Z,16Z)/16:0) + Glycerol 3-phosphate => PGP(22:5(4Z,7Z,10Z,13Z,16Z)/16:0) + Cytidine monophosphate; catalysed by CDP-diacylglycerol--glycerol-3-phosphate 3-phosphatidyltransferase, mitochondrial (PGS1)
4. Osbondoyl-CoA + Glycerol 3-phosphate => Coenzyme A + LysoPA(22:5(4Z,7Z,10Z,13Z,16Z)/0:0); catalysed by Glycerol-3-phosphate acyltransferase (GPAM)

## References
PMID 16678169, PMID 21173190, PMID 22409430, PMID 18238778, PMID 16460752